One subsystem of AGORA2 Escherichia coli DEC3D, a genome-scale metabolic model of Escherichia coli DEC3D, version 2.01: 23 reactions and 27 genes.

- cellobiose + Water → 2 D-glucose in the cytosol. 1,4-beta-D-Glucan glucohydrolase (EC 3.2.1.21), encoded by WP_000871478.1. MetaNetX MNXR6106.
- Water + alpha-Methyl-D-glucoside ⇌ D-glucose + methanol in the cytosol. beta-glucosidase (methyl-alpha-D-glucoside) (EC 3.2.1.21), encoded by WP_000871478.1. MetaNetX MNXR94312.
- Water + beta-Methylglucoside ⇌ D-glucose + methanol in the cytosol. beta-glucosidase (EC 3.2.1.21), encoded by WP_000871478.1. MetaNetX MNXR94313.
- Maltose + hydrogenphosphate ⇌ beta D-Glucose 1-phosphate + D-glucose in the cytosol. Maltose phosphorylase (EC 2.4.1.8), encoded by BC43_RS15570 and BC43_RS15570. MetaNetX MNXR93724.
- hydrogenphosphate + Trehalose ⇌ beta D-Glucose 1-phosphate + D-glucose in the cytosol. alpha,alpha-Trehalose:orthophosphate beta-D-glucosyltransferase (EC 2.4.1.64), encoded by BC43_RS15570 and BC43_RS15570. MetaNetX MNXR93767.
- 2 Sucrose ⇌ 1F-beta-D-Fructosylsucrose + D-glucose in the cytosol. Sucrose:sucrose 1F-beta-D-fructosyltransferase, encoded by WP_001301736.1 or BC43_RS19850.
- ATP + cellobiose → 6-Phospho-beta-D-glucosyl-(1,4)-D-glucose + ADP + proton in the cytosol. beta-glucoside kinase, cellobiose kinase, encoded by BC43_RS17945 or WP_001116570.1. MetaNetX MNXR26477.
- ADP alpha-D-glucoside(2-) → ADP + Glycogen + proton in the cytosol. glycogen synthase (ADPGlc) (EC 2.4.1.21), encoded by BC43_RS05400. MetaNetX MNXR80378.
- Glycogen + hydrogenphosphate → D-Glucose 1-phosphate in the cytosol. glycogen phosphorylase, encoded by BC43_RS05460 or WP_000081903.1. MetaNetX MNXR93939.
- 3-Phospho-D-glyceroyl phosphate + D-Glucose 1-phosphate → 3-Phospho-D-glycerate + Alpha-D-Glucose 1,6-bisphosphate in the cytosol. 3 phospho D glyceroyl phosphate alpha D glucose 1 phosphate 6 phosphotransferase, encoded by BC43_RS03130.
- 2 D-Glucose 1-phosphate + proton → Alpha-D-Glucose 1,6-bisphosphate + D-glucose in the cytosol. D Glucose 1 phosphate D glucose 1 phosphate 6 phosphotransferase irreversible, encoded by WP_001301733.1.
- maltopentaose + hydrogenphosphate ⇌ D-Glucose 1-phosphate + Maltotetraose in the cytosol. Maltodextrin phosphorylase (maltopentaose) (EC 2.4.1.1), encoded by BC43_RS05460. MetaNetX MNXR83380.
- Maltohexaose + hydrogenphosphate ⇌ D-Glucose 1-phosphate + maltopentaose in the cytosol. Maltodextrin phosphorylase (maltohexaose) (EC 2.4.1.1), encoded by BC43_RS05460. MetaNetX MNXR39735.
- maltoheptaose + hydrogenphosphate ⇌ D-Glucose 1-phosphate + Maltohexaose in the cytosol. Maltodextrin phosphorylase (maltoheptaose) (EC 2.4.1.1), encoded by BC43_RS05460. MetaNetX MNXR39736.
- Water + Maltose 6-phosphate → D-Glucose 6-phosphate + D-glucose in the cytosol. maltose-6-phosphate hydrolase (EC 3.2.1.122), encoded by BC43_RS03825. MetaNetX MNXR93691.
- D-Glucose 6-phosphate + UDPglucose → proton + alpha,alpha-Trehalose 6-phosphate + UDP in the cytosol. alpha,alpha-trehalose-phosphate synthase (UDP-forming) (EC 2.4.1.15), encoded by BC43_RS13540. MetaNetX MNXR69996.
- Water + alpha,alpha-Trehalose 6-phosphate → D-Glucose 6-phosphate + D-glucose in the cytosol. trehalose-6-phosphate hydrolase (EC 3.2.1.93), encoded by BC43_RS01650. MetaNetX MNXR93690.
- Water + alpha,alpha-Trehalose 6-phosphate → hydrogenphosphate + Trehalose in the cytosol. trehalose-phosphatase (EC 3.1.3.12), encoded by BC43_RS13535. MetaNetX MNXR5121.
- Trehalose ⇌ Maltose in the cytosol. maltose trehalose isomerase (EC 5.4.99.16), encoded by BC43_RS07845 or WP_000064252.1. MetaNetX MNXR3648.
- Water + Maltose → 2 D-glucose in the cytosol. Alpha-Glucosidase (EC 3.2.1.20), encoded by (WP_000695515.1 or WP_000380861.1) or BC43_RS22440. KEGG R00028; MetaNetX MNXR101350.
- Acetyl-CoA + Maltose ⇌ Acetyl-maltose + Coenzyme A in the cytosol. maltose O-acetyltransferase (EC 2.3.1.79), encoded by BC43_RS22170 or WP_000102553.1. MetaNetX MNXR3392.
- Water + Trehalose → 2 D-glucose in the cytosol. Alpha, Alpha-Trehalase (EC 3.2.1.28), encoded by (WP_000172892.1 or BC43_RS0125525 or WP_000934216.1) or BC43_RS04780. KEGG R06103; MetaNetX MNXR95163.
- Water + UDPglucose → D-Glucose 1-phosphate + 2 proton + UMP in the cytosol. UDPglucose Pyrophosphohydrolase (EC 3.6.1.45, 3.6.1.8, 3.6.1.9), encoded by BC43_RS22065. KEGG R00287; MetaNetX MNXR105070.

Subsystem: Starch and sucrose metabolism